A KEGG organism pathway
Organism: Rhizobium jaguaris (Prokaryotes > Bacteria > Alphaproteobacteria > Rhizobium) (part 2 of 2)
Derived from the reference map by orthology, which does not show that the pathway is active here.

[Further reactions]
* D-Fructose 6-phosphate <=> D-Fructose 1,6-bisphosphate. Diphosphate + D-Fructose 6-phosphate <=> Orthophosphate + D-Fructose 1,6-bisphosphate (R00764, EC 2.7.1.90). Catalysed by diphosphate-dependent phosphofructokinase: CCGE525_12970.
* D-Ribose 5-phosphate <=> 5-Phospho-alpha-D-ribose 1-diphosphate. ATP + D-Ribose 5-phosphate <=> AMP + 5-Phospho-alpha-D-ribose 1-diphosphate (R01049, EC 2.7.6.1). Catalysed by ribose-phosphate pyrophosphokinase: CCGE525_13855.
* D-Lysine <=> 6-Amino-2-oxohexanoate. D-Lysine + 2-Oxo acid <=> 6-Amino-2-oxohexanoate + D-Amino acid (R02851, EC 2.6.1.21). Catalysed by D-alanine transaminase: CCGE525_09965.
* L-Serine <=> O-Acetyl-L-serine. L-Serine + Acetyl-CoA <=> O-Acetyl-L-serine + CoA (R00586, EC 2.3.1.30). Catalysed by serine O-acetyltransferase: cysE (CCGE525_09695), cysE (CCGE525_17945).
* Hydrogen sulfide + O-Acetyl-L-serine <=> Acetate + L-Cysteine. O-Acetyl-L-serine + Hydrogen sulfide <=> L-Cysteine + Acetate (R00897, EC 2.5.1.47). Catalysed by cysteine synthase: cysK (CCGE525_02615), CCGE525_09205.
* L-Serine <=> 5,10-Methylenetetrahydromethanopterin. L-Serine + 5,6,7,8-Tetrahydromethanopterin <=> 5,10-Methylenetetrahydromethanopterin + Glycine + H2O (R09099, EC 2.1.2.1). Catalysed by glycine hydroxymethyltransferase: CCGE525_07700.
* 2-Phospho-D-glycerate <=> 3-Phospho-D-glycerate (R01518, EC 5.4.2.11). Catalysed by 2,3-bisphosphoglycerate-dependent phosphoglycerate mutase: CCGE525_01325.
* alpha-D-Glucose 6-phosphate <=> beta-D-Fructose 6-phosphate (R02740, EC 5.3.1.9). Catalysed by glucose-6-phosphate isomerase: CCGE525_03495.
* Homogentisate <=> 4-Maleylacetoacetate. Homogentisate + Oxygen <=> 4-Maleylacetoacetate (R02519, EC 1.13.11.5). Catalysed by homogentisate 1,2-dioxygenase: CCGE525_24065.
* 4-Maleylacetoacetate <=> 4-Fumarylacetoacetate (R03181, EC 5.2.1.2). Catalysed by maleylacetoacetate isomerase: maiA (CCGE525_24075).
* Benzene-1,2,4-triol <=> 2-Maleylacetate. Benzene-1,2,4-triol + Oxygen <=> 2-Maleylacetate (R03891, EC 1.13.11.37). Catalysed by hydroxyquinol 1,2-dioxygenase: CCGE525_27635.
* Benzene-1,2,4-triol <=> 3-Hydroxy-cis,cis-muconate. Benzene-1,2,4-triol + Oxygen <=> 3-Hydroxy-cis,cis-muconate (R04061, EC 1.13.11.37). Catalysed by hydroxyquinol 1,2-dioxygenase: CCGE525_27635.
* 3-Fumarylpyruvate <=> Fumarate + Pyruvate. 3-Fumarylpyruvate + H2O <=> Fumarate + Pyruvate (R01085, EC 3.7.1.20). Catalysed by fumarylpyruvate hydrolase: CCGE525_11900.
* 4-Hydroxybenzoate <=> Phenol. 4-Hydroxybenzoate <=> Phenol + CO2 (R01238, EC 4.1.1.61). Catalysed by flavin prenyltransferase: CCGE525_27415, CCGE525_33235.
* 3,4-Dihydroxybenzoate <=> 3-Carboxy-cis,cis-muconate. 3,4-Dihydroxybenzoate + Oxygen <=> 3-Carboxy-cis,cis-muconate (R01631, EC 1.13.11.3). Catalysed by protocatechuate 3,4-dioxygenase, alpha subunit: pcaG (CCGE525_29915); protocatechuate 3,4-dioxygenase, beta subunit: pcaH (CCGE525_29920).
* Formate <=> CO2. Formate + NAD+ <=> H+ + CO2 + NADH (R00519, EC 1.17.1.9). Catalysed by formate dehydrogenase major subunit: CCGE525_19595; formate dehydrogenase iron-sulfur subunit: CCGE525_19600; formate dehydrogenase subunit delta: CCGE525_19580; formate dehydrogenase subunit gamma: CCGE525_19605.
* 4-Hydroxybenzoate <=> 3,4-Dihydroxybenzoate. 4-Hydroxybenzoate + Oxygen + NADPH + H+ <=> 3,4-Dihydroxybenzoate + NADP+ + H2O (R01298, EC 1.14.13.2). Catalysed by p-hydroxybenzoate 3-monooxygenase: pobA (CCGE525_29940).
* 4-Hydroxybenzoate <=> 4-Hydroxybenzoyl-CoA. 4-Hydroxybenzoyl-CoA + H2O <=> 4-Hydroxybenzoate + CoA (R01301, EC 3.1.2.23). Catalysed by 4-hydroxybenzoyl-CoA thioesterase: CCGE525_16505.
* 2,3-Dihydroxytoluene <=> 2-Hydroxy-6-keto-2,4-heptadienoate. 2,3-Dihydroxytoluene + Oxygen <=> 2-Hydroxy-6-keto-2,4-heptadienoate (R04089, EC 1.13.11.2). Catalysed by catechol 2,3-dioxygenase: CCGE525_06525.
* Formaldehyde <=> S-(Hydroxymethyl)glutathione. Glutathione + Formaldehyde <=> S-(Hydroxymethyl)glutathione (R06982, EC 4.4.1.22). Catalysed by S-(hydroxymethyl)glutathione synthase: gfa (CCGE525_10885).
* S-(Hydroxymethyl)glutathione <=> S-Formylglutathione. S-(Hydroxymethyl)glutathione + NAD+ <=> S-Formylglutathione + NADH + H+ (R06983, EC 1.1.1.284). Catalysed by S-(hydroxymethyl)glutathione dehydrogenase / alcohol dehydrogenase: CCGE525_10880, CCGE525_24635.
* S-Formylglutathione <=> Formate. S-Formylglutathione + H2O <=> Formate + Glutathione (R00527, EC 3.1.2.12). Catalysed by S-formylglutathione hydrolase: fghA (CCGE525_10895).
* Methylamine <=> N-Methyl-L-glutamate. Methylamine + L-Glutamate <=> Ammonia + N-Methyl-L-glutamate (R01586, EC 2.1.1.21). Catalysed by methylamine---glutamate N-methyltransferase subunit A: CCGE525_22830; methylamine---glutamate N-methyltransferase subunit B: CCGE525_22835; methylamine---glutamate N-methyltransferase subunit C: CCGE525_22840.
* N-Methyl-L-glutamate <=> Formaldehyde. N-Methyl-L-glutamate + Acceptor + H2O <=> L-Glutamate + Formaldehyde + Reduced acceptor (R00609, EC 1.5.99.5). Catalysed by methylglutamate dehydrogenase subunit A: CCGE525_15995, CCGE525_22815; methylglutamate dehydrogenase subunit B: CCGE525_15990, CCGE525_22810; methylglutamate dehydrogenase subunit C: CCGE525_15985, CCGE525_22805; methylglutamate dehydrogenase subunit D: CCGE525_15980, CCGE525_22800.
* D-Gluconic acid <=> 6-Phospho-D-gluconate. ATP + D-Gluconic acid <=> ADP + 6-Phospho-D-gluconate (R01737, EC 2.7.1.12). Catalysed by gluconokinase: CCGE525_04575.
* L-Aspartate 4-semialdehyde <=> (2S,4S)-4-Hydroxy-2,3,4,5-tetrahydrodipicolinate. L-Aspartate 4-semialdehyde + Pyruvate <=> (2S,4S)-4-Hydroxy-2,3,4,5-tetrahydrodipicolinate + H2O (R10147, EC 4.3.3.7). Catalysed by 4-hydroxy-tetrahydrodipicolinate synthase: CCGE525_07005, dapA (CCGE525_08895), CCGE525_23490, CCGE525_24140, CCGE525_27470, CCGE525_27900, CCGE525_29255, CCGE525_30915, CCGE525_30940, dapA (CCGE525_36335).
* 5-Hydroxyectoine <=> (2S,3S)-2-Acetamido-3-hydroxy-4-aminobutyrate. 5-Hydroxyectoine + H2O <=> (2S,3S)-2-Acetamido-3-hydroxy-4-aminobutyrate (R13638, EC 3.5.4.44). Catalysed by ectoine hydrolase: doeA.
* (2S,3S)-2-Acetamido-3-hydroxy-4-aminobutyrate <=> 4-Amino-L-allothreonine. (2S,3S)-2-Acetamido-3-hydroxy-4-aminobutyrate + H2O <=> 4-Amino-L-allothreonine + Acetate (R13639, EC 3.5.1.125). Catalysed by N2-acetyl-L-2,4-diaminobutanoate deacetylase: doeB.
* 3-Hydroxypimeloyl-CoA <=> 3-Oxopimeloyl-CoA. 3-Hydroxypimeloyl-CoA + NAD+ <=> 3-Oxopimeloyl-CoA + NADH + H+ (R05305, EC 1.1.1.35). Catalysed by 3-hydroxyacyl-CoA dehydrogenase / enoyl-CoA hydratase / 3-hydroxybutyryl-CoA epimerase: CCGE525_03900; 3-hydroxyacyl-CoA dehydrogenase: CCGE525_16515.
* Xanthine <=> Urate. Xanthine + NAD+ + H2O <=> Urate + NADH + H+ (R02103, EC 1.17.1.4). Catalysed by xanthine dehydrogenase YagR molybdenum-binding subunit: CCGE525_24240, CCGE525_28990; xanthine dehydrogenase YagS FAD-binding subunit: CCGE525_24235, CCGE525_28995; xanthine dehydrogenase small subunit: xdhA (CCGE525_14450); xanthine dehydrogenase large subunit: xdhB (CCGE525_14455); xanthine dehydrogenase YagT iron-sulfur-binding subunit: CCGE525_24230, CCGE525_29000.
* 5-Hydroxyisourate <=> 5-Hydroxy-2-oxo-4-ureido-2,5-dihydro-1H-imidazole-5-carboxylate. 5-Hydroxyisourate + H2O <=> 5-Hydroxy-2-oxo-4-ureido-2,5-dihydro-1H-imidazole-5-carboxylate (R06601, EC 3.5.2.17). Catalysed by 5-hydroxyisourate hydrolase: uraH (CCGE525_14515).
* (S)-Allantoin <=> Allantoate. (S)-Allantoin + H2O <=> Allantoate (R02425, EC 3.5.2.5). Catalysed by allantoinase: CCGE525_02810, CCGE525_27430; allantoinase: puuE (CCGE525_14540).
* Allantoate <=> (S)-Ureidoglycolate + Urea. Allantoate + H2O <=> (S)-Ureidoglycolate + Urea (R02422, EC 3.5.3.4). Catalysed by allantoicase: alc (CCGE525_14530).
* Urea <=> HCO3- + Ammonia. Urea + 2 H2O <=> HCO3- + 2 Ammonia (R13420, EC 3.5.1.5). Catalysed by urease subunit alpha: ureC (CCGE525_15875); urease subunit beta: CCGE525_15890; urease subunit gamma: CCGE525_15895.
* Ammonia <=> L-Glutamine. ATP + L-Glutamate + Ammonia <=> ADP + Orthophosphate + L-Glutamine (R00253, EC 6.3.1.2). Catalysed by glutamine synthetase: CCGE525_03825, CCGE525_04385, CCGE525_06830, glnA (CCGE525_10225), CCGE525_13090, glnT (CCGE525_22845).
* (S)-Allantoin <=> (R)(-)-Allantoin (R03925, EC 5.1.99.3). Catalysed by allantoin racemase: CCGE525_32860.
* Acrylic acid <=> Propenoyl-CoA. Acetyl-CoA + Acrylic acid <=> Acetate + Propenoyl-CoA (R05509, EC 2.8.3.12). Catalysed by glutaconate CoA-transferase, subunit A: CCGE525_29955; glutaconate CoA-transferase, subunit B: CCGE525_29960.
* Acrylic acid <=> Acrylamide. Acrylic acid + Ammonia <=> Acrylamide + H2O (R05551, EC 3.5.1.4). Catalysed by amidase: CCGE525_20695, CCGE525_23035.
* Acrylamide <=> Acrylonitrile. Acrylamide <=> Acrylonitrile + H2O (R05379, EC 4.2.1.84). Catalysed by nitrile hydratase subunit alpha: nthA (CCGE525_12480), CCGE525_24980; nitrile hydratase subunit beta: nthB (CCGE525_12475).
* 3'-Phosphoadenylyl sulfate <=> Adenylyl sulfate. 3'-Phosphoadenylyl sulfate + H2O <=> Adenylyl sulfate + Orthophosphate (R00508, EC 3.1.3.7). Catalysed by 3'(2'), 5'-bisphosphate nucleotidase: cysQ (CCGE525_16000), CCGE525_33635.
* O-Succinyl-L-homoserine + Hydrogen sulfide <=> L-Homocysteine + Succinate (R01288, EC 2.5.1.-). Catalysed by O-succinylhomoserine sulfhydrylase: CCGE525_03710.
* S-Sulfanylglutathione <=> Sulfite. S-Sulfanylglutathione + Oxygen + H2O <=> Glutathione + Sulfite (R08678, EC 1.13.11.18). Catalysed by sulfur dioxygenase: CCGE525_18920.
* 3-Oxoadipate <=> 2-Maleylacetate. 3-Oxoadipate + NAD+ <=> 2-Maleylacetate + NADH + H+ (R02988, EC 1.3.1.32). Catalysed by maleylacetate reductase: CCGE525_27640.
* 3-Oxoadipate <=> 2-Maleylacetate. 3-Oxoadipate + NADP+ <=> 2-Maleylacetate + NADPH + H+ (R02989, EC 1.3.1.32). Catalysed by maleylacetate reductase: CCGE525_27640.
* Methanethiol <=> Hydrogen sulfide. Methanethiol + Oxygen + H2O <=> Hydrogen sulfide + Formaldehyde + Hydrogen peroxide (R01851, EC 1.8.3.4). Catalysed by methanethiol oxidase: CCGE525_17385.
* Anthranilate <=> Anthraniloyl-CoA. ATP + Anthranilate + CoA <=> AMP + Diphosphate + Anthraniloyl-CoA (R00982, EC 6.2.1.32). Catalysed by 2-aminobenzoate-CoA ligase: CCGE525_16475.
* Nitrogen <=> Ammonia. 16 ATP + Nitrogen + 8 Reduced ferredoxin + 8 H+ + 16 H2O <=> 16 Orthophosphate + 16 ADP + 8 Oxidized ferredoxin + 2 Ammonia + Hydrogen (R05185, EC 1.18.6.1). Catalysed by nitrogenase molybdenum-iron protein alpha chain: nifD; nitrogenase iron protein NifH: nifH; nitrogenase molybdenum-iron protein beta chain: nifK.
* Thiosulfate <=> Sulfite. Thiosulfate + Cyanide ion <=> Sulfite + Thiocyanate (R01931, EC 2.8.1.1). Catalysed by thiosulfate/3-mercaptopyruvate sulfurtransferase: CCGE525_09195.
* Parapyruvate <=> Pyruvate. Parapyruvate <=> 2 Pyruvate (R00008, EC 4.1.3.17). Catalysed by 4-hydroxy-4-methyl-2-oxoglutarate aldolase: CCGE525_23615.
* D-Glucose 1-phosphate <=> UDP-glucose. UTP + D-Glucose 1-phosphate <=> Diphosphate + UDP-glucose (R00289, EC 2.7.7.9). Catalysed by UTP--glucose-1-phosphate uridylyltransferase: galU (CCGE525_17500), CCGE525_29420.
* UDP-glucose <=> UDP-glucuronate. UDP-glucose + H2O + 2 NAD+ <=> UDP-glucuronate + 2 NADH + 2 H+ (R00286, EC 1.1.1.22). Catalysed by UDPglucose 6-dehydrogenase: CCGE525_16125, CCGE525_26880.
* 4-Carboxy-4-hydroxy-2-oxoadipate <=> Pyruvate + Oxaloacetate. 4-Carboxy-4-hydroxy-2-oxoadipate <=> Oxaloacetate + Pyruvate (R00350, EC 4.1.3.17). Catalysed by 4-hydroxy-4-methyl-2-oxoglutarate aldolase: CCGE525_23615.
* O-Phospho-L-serine <=> L-Serine. O-Phospho-L-serine + H2O <=> L-Serine + Orthophosphate (R00582, EC 3.1.3.3). Catalysed by phosphoserine phosphatase: serB (CCGE525_12530).
* (R)-Lactate <=> Pyruvate. (R)-Lactate + NAD+ <=> Pyruvate + NADH + H+ (R00704, EC 1.1.1.28). Catalysed by D-lactate dehydrogenase: CCGE525_00385.
* Ethanol <=> Acetaldehyde. Ethanol + NADP+ <=> Acetaldehyde + NADPH + H+ (R00746, EC 1.1.1.2). Catalysed by alcohol dehydrogenase (NADP+): CCGE525_12390.
* Ethanol <=> Acetaldehyde. Ethanol + NAD+ <=> Acetaldehyde + NADH + H+ (R00754, EC 1.1.1.1). Catalysed by alcohol dehydrogenase: CCGE525_06340; S-(hydroxymethyl)glutathione dehydrogenase / alcohol dehydrogenase: CCGE525_10880, CCGE525_24635; alcohol dehydrogenase, propanol-preferring: CCGE525_06340, CCGE525_33465.
* D-Fructose 1-phosphate <=> Glycerone phosphate. D-Fructose 1-phosphate <=> Glycerone phosphate + D-Glyceraldehyde (R02568, EC 4.1.2.13). Catalysed by fructose-bisphosphate aldolase, class I: CCGE525_17115, CCGE525_31880.
* alpha-D-Glucose <=> beta-D-Glucose (R01602, EC 5.1.3.3). Catalysed by aldose 1-epimerase: CCGE525_21290.
* beta-D-Glucose <=> D-Glucono-1,5-lactone. beta-D-Glucose + NAD+ <=> D-Glucono-1,5-lactone + NADH + H+ (R01520, EC 1.1.1.47). Catalysed by glucose 1-dehydrogenase: CCGE525_22970.
* D-Glucono-1,5-lactone <=> D-Gluconic acid. D-Glucono-1,5-lactone + H2O <=> D-Gluconic acid (R01519, EC 3.1.1.17). Catalysed by gluconolactonase: CCGE525_03990, CCGE525_20915, CCGE525_31755.
* beta-D-Glucose <=> D-Glucono-1,5-lactone. beta-D-Glucose + NADP+ <=> D-Glucono-1,5-lactone + NADPH + H+ (R01521, EC 1.1.1.47). Catalysed by glucose 1-dehydrogenase: CCGE525_22970.
* beta-D-Glucose <=> beta-D-Glucose 6-phosphate. ATP + beta-D-Glucose <=> ADP + beta-D-Glucose 6-phosphate (R01600, EC 2.7.1.2). Catalysed by glucokinase: CCGE525_01345; glucokinase: CCGE525_24440.
* beta-D-Glucose <=> beta-D-Glucose 6-phosphate. Polyphosphate + beta-D-Glucose <=> Polyphosphate + beta-D-Glucose 6-phosphate (R02187, EC 2.7.1.63). Catalysed by polyphosphate glucokinase: CCGE525_28360.
* alpha-D-Glucose <=> alpha-D-Glucose 6-phosphate. ATP + alpha-D-Glucose <=> ADP + alpha-D-Glucose 6-phosphate (R01786, EC 2.7.1.2). Catalysed by glucokinase: CCGE525_01345; glucokinase: CCGE525_24440.
* alpha-D-Glucose <=> alpha-D-Glucose 6-phosphate. Polyphosphate + alpha-D-Glucose <=> Polyphosphate + alpha-D-Glucose 6-phosphate (R02189, EC 2.7.1.63). Catalysed by polyphosphate glucokinase: CCGE525_28360.
* D-Glucose 1-phosphate <=> alpha-D-Glucose 6-phosphate (R00959, EC 5.4.2.2). Catalysed by phosphoglucomutase: CCGE525_17790.
* Butanoyl-CoA <=> Crotonoyl-CoA. Butanoyl-CoA + FAD <=> FADH2 + Crotonoyl-CoA (R01175, EC 1.3.8.1). Catalysed by butyryl-CoA dehydrogenase: CCGE525_26175.
* myo-Inositol <=> 2,4,6/3,5-Pentahydroxycyclohexanone. myo-Inositol + NAD+ <=> 2,4,6/3,5-Pentahydroxycyclohexanone + NADH + H+ (R01183, EC 1.1.1.18). Catalysed by myo-inositol 2-dehydrogenase / D-chiro-inositol 1-dehydrogenase: CCGE525_00965, iolG (CCGE525_14670), CCGE525_37680.
* 2,4,6/3,5-Pentahydroxycyclohexanone <=> 3D-3,5/4-Trihydroxycyclohexane-1,2-dione. 2,4,6/3,5-Pentahydroxycyclohexanone <=> 3D-3,5/4-Trihydroxycyclohexane-1,2-dione + H2O (R02782, EC 4.2.1.44). Catalysed by inosose dehydratase: iolE (CCGE525_06950), CCGE525_24465, CCGE525_30500, iolE (CCGE525_37655).
* 3D-3,5/4-Trihydroxycyclohexane-1,2-dione <=> 5-Deoxy-D-glucuronate. 3D-3,5/4-Trihydroxycyclohexane-1,2-dione + H2O <=> 5-Deoxy-D-glucuronate (R08603, EC 3.7.1.22). Catalysed by 3D-(3,5/4)-trihydroxycyclohexane-1,2-dione acylhydrolase (decyclizing): iolD (CCGE525_06955), iolD (CCGE525_37670).
* 5-Deoxy-D-glucuronate <=> 2-Deoxy-5-keto-D-gluconic acid (R08503, EC 5.3.1.30). Catalysed by 5-deoxy-glucuronate isomerase: iolB (CCGE525_06945), iolB (CCGE525_37665).
* 2-Deoxy-5-keto-D-gluconic acid <=> 2-Deoxy-5-keto-D-gluconic acid 6-phosphate. 2-Deoxy-5-keto-D-gluconic acid + ATP <=> 2-Deoxy-5-keto-D-gluconic acid 6-phosphate + ADP (R05661, EC 2.7.1.92). Catalysed by 5-dehydro-2-deoxygluconokinase: iolC (CCGE525_06960), iolC (CCGE525_37675).
* Benzoyl phosphate <=> Benzoate. Benzoyl phosphate + H2O <=> Benzoate + Orthophosphate (R01421, EC 3.6.1.7). Catalysed by acylphosphatase: CCGE525_05690.
* Pyridoxine <=> Pyridoxal. Pyridoxine + NADP+ <=> Pyridoxal + NADPH + H+ (R01708, EC 1.1.1.65). Catalysed by pyridoxine 4-dehydrogenase: CCGE525_03380, CCGE525_32490.
* Pyridoxamine <=> Pyridoxal. Pyridoxamine + H2O + Oxygen <=> Pyridoxal + Ammonia + Hydrogen peroxide (R01710, EC 1.4.3.5). Catalysed by pyridoxamine 5'-phosphate oxidase: pdxH (CCGE525_05580).
* Pyridoxine <=> Pyridoxal. Pyridoxine + Oxygen <=> Pyridoxal + Hydrogen peroxide (R01711, EC 1.4.3.5). Catalysed by pyridoxamine 5'-phosphate oxidase: pdxH.
* L-Homoserine <=> O-Phospho-L-homoserine. ATP + L-Homoserine <=> ADP + O-Phospho-L-homoserine (R01771, EC 2.7.1.39). Catalysed by homoserine kinase type II: CCGE525_05665.
* L-Threonine <=> Glycine. L-Threonine <=> Glycine + Acetaldehyde (R00751, EC 4.1.2.48). Catalysed by threonine aldolase: CCGE525_17530, CCGE525_35990.
* L-Homoserine <=> L-Aspartate 4-semialdehyde. L-Homoserine + NAD+ <=> L-Aspartate 4-semialdehyde + NADH + H+ (R01773, EC 1.1.1.3). Catalysed by homoserine dehydrogenase: CCGE525_09525.
* L-Homoserine <=> L-Aspartate 4-semialdehyde. L-Homoserine + NADP+ <=> L-Aspartate 4-semialdehyde + NADPH + H+ (R01775, EC 1.1.1.3). Catalysed by homoserine dehydrogenase: CCGE525_09525.
* L-Homoserine <=> O-Succinyl-L-homoserine. Succinyl-CoA + L-Homoserine <=> CoA + O-Succinyl-L-homoserine (R01777, EC 2.3.1.46). Catalysed by homoserine O-succinyltransferase/O-acetyltransferase: CCGE525_21280.
* L-Rhamnose <=> L-Rhamnulose (R02437, EC 5.3.1.14). Catalysed by L-rhamnose isomerase / sugar isomerase: rhaI (CCGE525_30550).
* L-Rhamnonate <=> 2-Dehydro-3-deoxy-L-rhamnonate. L-Rhamnonate <=> 2-Dehydro-3-deoxy-L-rhamnonate + H2O (R03774, EC 4.2.1.90). Catalysed by L-rhamnonate dehydratase: CCGE525_18890, CCGE525_19705.
* 2,4-Diketo-3-deoxy-L-fuconate <=> (S)-Lactate. 2,4-Diketo-3-deoxy-L-fuconate + H2O <=> (S)-Lactate + Pyruvate (R10691, EC 3.7.1.26). Catalysed by 2,4-didehydro-3-deoxy-L-rhamnonate hydrolase: CCGE525_00090.
* D-Mannonate <=> D-Fructuronate. D-Mannonate + NAD+ <=> D-Fructuronate + NADH + H+ (R02454, EC 1.1.1.57). Catalysed by fructuronate reductase: CCGE525_31385.
* (4R,7R)-4-Isopropenyl-7-methyl-2-oxo-oxepanone <=> (3R)-6-Hydroxy-3-isopropenyl-heptanoate. (4R,7R)-4-Isopropenyl-7-methyl-2-oxo-oxepanone + H2O <=> (3R)-6-Hydroxy-3-isopropenyl-heptanoate (R06390, EC 3.1.1.83). Catalysed by epsilon-lactone hydrolase: CCGE525_02335.
* Trimethylamine N-oxide <=> Dimethylamine. Trimethylamine N-oxide <=> Dimethylamine + Formaldehyde (R02512, EC 4.1.2.32). Catalysed by trimethylamine-oxide aldolase: CCGE525_22890.
* epsilon-Caprolactone <=> 6-Hydroxyhexanoic acid. epsilon-Caprolactone + H2O <=> 6-Hydroxyhexanoic acid (R03751, EC 3.1.1.17, 3.1.1.83). Catalysed by gluconolactonase: CCGE525_03990, CCGE525_20915, CCGE525_31755; epsilon-lactone hydrolase: CCGE525_02335.
* N-Succinyl-LL-2,6-diaminoheptanedioate <=> LL-2,6-Diaminoheptanedioate. N-Succinyl-LL-2,6-diaminoheptanedioate + H2O <=> Succinate + LL-2,6-Diaminoheptanedioate (R02734, EC 3.5.1.18). Catalysed by succinyl-diaminopimelate desuccinylase: CCGE525_03160, CCGE525_27270.
* LL-2,6-Diaminoheptanedioate <=> meso-2,6-Diaminoheptanedioate (R02735, EC 5.1.1.7). Catalysed by diaminopimelate epimerase: CCGE525_20125.
* meso-2,6-Diaminoheptanedioate <=> L-Lysine. meso-2,6-Diaminoheptanedioate <=> L-Lysine + CO2 (R00451, EC 4.1.1.20). Catalysed by diaminopimelate decarboxylase: lysA (CCGE525_19315).
* 2-Carboxy-2,5-dihydro-5-oxofuran-2-acetate <=> 3-Carboxy-cis,cis-muconate (R03307, EC 5.5.1.2). Catalysed by 3-carboxy-cis,cis-muconate cycloisomerase: CCGE525_29910.
* 2-Carboxy-2,5-dihydro-5-oxofuran-2-acetate <=> 2-Oxo-2,3-dihydrofuran-5-acetate. 2-Carboxy-2,5-dihydro-5-oxofuran-2-acetate <=> 2-Oxo-2,3-dihydrofuran-5-acetate + CO2 (R03470, EC 4.1.1.44). Catalysed by 4-carboxymuconolactone decarboxylase: pcaC (CCGE525_29925).
* 3-Hydroxy-3-(4-methylpent-3-en-1-yl)glutaryl-CoA <=> 7-Methyl-3-oxo-6-octenoyl-CoA. 3-Hydroxy-3-(4-methylpent-3-en-1-yl)glutaryl-CoA <=> 7-Methyl-3-oxo-6-octenoyl-CoA + Acetate (R08090, EC 4.1.3.4). Catalysed by hydroxymethylglutaryl-CoA lyase: CCGE525_06185.
* (2E)-5-Methylhexa-2,4-dienoyl-CoA <=> 3-Hydroxy-5-methylhex-4-enoyl-CoA. (2E)-5-Methylhexa-2,4-dienoyl-CoA + H2O <=> 3-Hydroxy-5-methylhex-4-enoyl-CoA (R08093, EC 4.2.1.17). Catalysed by enoyl-CoA hydratase: CCGE525_02835; 3-hydroxyacyl-CoA dehydrogenase / enoyl-CoA hydratase / 3-hydroxybutyryl-CoA epimerase: CCGE525_03900.
* 3-Hydroxy-5-methylhex-4-enoyl-CoA <=> 5-Methyl-3-oxo-4-hexenoyl-CoA. 3-Hydroxy-5-methylhex-4-enoyl-CoA + NAD+ <=> 5-Methyl-3-oxo-4-hexenoyl-CoA + NADH + H+ (R08094, EC 1.1.1.35). Catalysed by 3-hydroxyacyl-CoA dehydrogenase / enoyl-CoA hydratase / 3-hydroxybutyryl-CoA epimerase: CCGE525_03900.
* 2-Chloromaleylacetate <=> 2-Maleylacetate. 2-Chloromaleylacetate + NADH <=> 2-Maleylacetate + NAD+ + Cl- (R05355, EC 1.3.1.32). Catalysed by maleylacetate reductase: CCGE525_27640.
* O-Phospho-L-serine <=> 3-Phosphonooxypyruvate. O-Phospho-L-serine + 2-Oxoglutarate <=> 3-Phosphonooxypyruvate + L-Glutamate (R04173, EC 2.6.1.52). Catalysed by phosphoserine aminotransferase: CCGE525_16845.
* 3-Chloro-cis,cis-muconate <=> Protoanemonin. 3-Chloro-cis,cis-muconate <=> Protoanemonin + Hydrochloric acid + CO2 (R05390, EC 5.5.1.1). Catalysed by muconate cycloisomerase: CCGE525_23665.
* 2-Bromomaleylacetate <=> 2-Maleylacetate. 2-Bromomaleylacetate + NADH + H+ <=> 2-Maleylacetate + NAD+ + Bromide (R07781, EC 1.3.1.32). Catalysed by maleylacetate reductase: CCGE525_27640.
* 2,3,4,5-Tetrahydrodipicolinate <=> N-Succinyl-2-L-amino-6-oxoheptanedioate. Succinyl-CoA + 2,3,4,5-Tetrahydrodipicolinate + H2O <=> CoA + N-Succinyl-2-L-amino-6-oxoheptanedioate (R04365, EC 2.3.1.117). Catalysed by 2,3,4,5-tetrahydropyridine-2,6-dicarboxylate N-succinyltransferase: dapD (CCGE525_03165).
* N-Succinyl-LL-2,6-diaminoheptanedioate <=> N-Succinyl-2-L-amino-6-oxoheptanedioate. N-Succinyl-LL-2,6-diaminoheptanedioate + 2-Oxoglutarate <=> N-Succinyl-2-L-amino-6-oxoheptanedioate + L-Glutamate (R04475, EC 2.6.1.17). Catalysed by acetylornithine/N-succinyldiaminopimelate aminotransferase: CCGE525_03690.
* 3-Sulfocatechol <=> 2-Hydroxymuconate. 3-Sulfocatechol + Oxygen + H2O <=> 2-Hydroxymuconate + Sulfite (R07795, EC 1.13.11.2). Catalysed by catechol 2,3-dioxygenase: CCGE525_06525.
* 1,2-Dichloroethane <=> 2-Chloroethanol. 1,2-Dichloroethane + H2O <=> 2-Chloroethanol + Hydrochloric acid (R05284, EC 3.8.1.5). Catalysed by haloalkane dehalogenase: CCGE525_18910.
* Chloroacetaldehyde <=> Chloroacetic acid. Chloroacetaldehyde + NAD+ + H2O <=> Chloroacetic acid + NADH + H+ (R05286, EC 1.2.1.3). Catalysed by aldehyde dehydrogenase (NAD+): CCGE525_28095, CCGE525_30340.
* Chloroacetic acid <=> Glycolate. Chloroacetic acid + H2O <=> Glycolate + Hydrochloric acid (R05287, EC 3.8.1.2). Catalysed by 2-haloacid dehalogenase: CCGE525_28075.
* 4-Methylmuconolactone <=> 3-Methyl-cis,cis-hexadienedioate (R05300, EC 5.5.1.1). Catalysed by muconate cycloisomerase: CCGE525_23665.
* trans-1,3-Dichloropropene <=> trans-3-Chloro-2-propene-1-ol. trans-1,3-Dichloropropene + H2O <=> trans-3-Chloro-2-propene-1-ol + Hydrochloric acid (R05367, EC 3.8.1.5). Catalysed by haloalkane dehalogenase: CCGE525_18910.
* trans-3-Chloro-2-propene-1-ol <=> trans-3-Chloroallyl aldehyde. trans-3-Chloro-2-propene-1-ol + NAD+ <=> trans-3-Chloroallyl aldehyde + NADH + H+ (R05233, EC 1.1.1.1). Catalysed by alcohol dehydrogenase: CCGE525_06340; S-(hydroxymethyl)glutathione dehydrogenase / alcohol dehydrogenase: CCGE525_10880, CCGE525_24635; alcohol dehydrogenase, propanol-preferring: CCGE525_06340, CCGE525_33465.
* trans-3-Chloroallyl aldehyde <=> trans-3-Chloroacrylic acid. trans-3-Chloroallyl aldehyde + H2O <=> trans-3-Chloroacrylic acid + 2 H+ (R05237, EC 1.2.1.3). Catalysed by aldehyde dehydrogenase (NAD+): CCGE525_28095, CCGE525_30340.
* cis-1,3-Dichloropropene <=> cis-3-Chloro-2-propene-1-ol. cis-1,3-Dichloropropene + H2O <=> cis-3-Chloro-2-propene-1-ol + Hydrochloric acid (R05368, EC 3.8.1.5). Catalysed by haloalkane dehalogenase: CCGE525_18910.
* cis-3-Chloro-2-propene-1-ol <=> cis-3-Chloroallyl aldehyde. cis-3-Chloro-2-propene-1-ol + NAD+ <=> cis-3-Chloroallyl aldehyde + NADH + H+ (R05234, EC 1.1.1.1). Catalysed by alcohol dehydrogenase: CCGE525_06340; S-(hydroxymethyl)glutathione dehydrogenase / alcohol dehydrogenase: CCGE525_10880, CCGE525_24635; alcohol dehydrogenase, propanol-preferring: CCGE525_06340, CCGE525_33465.
* cis-3-Chloroallyl aldehyde <=> cis-3-Chloroacrylic acid. cis-3-Chloroallyl aldehyde + H2O <=> cis-3-Chloroacrylic acid + 2 H+ (R05238, EC 1.2.1.3). Catalysed by aldehyde dehydrogenase (NAD+): CCGE525_28095, CCGE525_30340.
* 1,3,4,6-Tetrachloro-1,4-cyclohexadiene <=> 2,4,5-Trichloro-2,5-cyclohexadiene-1-ol. 1,3,4,6-Tetrachloro-1,4-cyclohexadiene + H2O <=> 2,4,5-Trichloro-2,5-cyclohexadiene-1-ol + Hydrochloric acid (R05369, EC 3.8.1.5). Catalysed by haloalkane dehalogenase: CCGE525_18910.
* 2,4,5-Trichloro-2,5-cyclohexadiene-1-ol <=> 2,5-Dichloro-2,5-cyclohexadiene-1,4-diol. 2,4,5-Trichloro-2,5-cyclohexadiene-1-ol + H2O <=> 2,5-Dichloro-2,5-cyclohexadiene-1,4-diol + Hydrochloric acid (R05370, EC 3.8.1.5). Catalysed by haloalkane dehalogenase: CCGE525_18910.
* 3-Vinylcatechol <=> 2-Hydroxy-6-oxoocta-2,4,7-trienoate. 3-Vinylcatechol + Oxygen <=> 2-Hydroxy-6-oxoocta-2,4,7-trienoate (R05404, EC 1.13.11.2). Catalysed by catechol 2,3-dioxygenase: CCGE525_06525.
* Phenylpropanoate <=> cis-3-(Carboxy-ethyl)-3,5-cyclo-hexadiene-1,2-diol. Phenylpropanoate + Oxygen + NADH + H+ <=> cis-3-(Carboxy-ethyl)-3,5-cyclo-hexadiene-1,2-diol + NAD+ (R06782, EC 1.14.12.19). Catalysed by 3-phenylpropionate/trans-cinnamate dioxygenase ferredoxin reductase component: CCGE525_01010, CCGE525_06975, CCGE525_24600, CCGE525_29400; 3-phenylpropionate/trans-cinnamate dioxygenase ferredoxin component: CCGE525_01005, CCGE525_24605, CCGE525_29395.
* 4-Chlorocatechol <=> 3-Chloro-cis,cis-muconate. 4-Chlorocatechol + Oxygen <=> 3-Chloro-cis,cis-muconate (R04258, EC 1.13.11.1). Catalysed by catechol 1,2-dioxygenase: CCGE525_23670.
* 4-Chlorocatechol <=> 5-Chloro-2-hydroxymuconic semialdehyde. 4-Chlorocatechol + Oxygen <=> 5-Chloro-2-hydroxymuconic semialdehyde (R05406, EC 1.13.11.2). Catalysed by catechol 2,3-dioxygenase: CCGE525_06525.
* Lactoyl-CoA <=> (S)-Lactate. Lactoyl-CoA + Acetate <=> (S)-Lactate + Acetyl-CoA (R05508, EC 2.8.3.1). Catalysed by propionate CoA-transferase: CCGE525_18650.
* Urea-1-carboxylate <=> CO2. Urea-1-carboxylate + H2O <=> 2 CO2 + 2 Ammonia (R00005, EC 3.5.1.54). Catalysed by allophanate hydrolase: atzF (CCGE525_31085).
* Biuret <=> Urea-1-carboxylate. Biuret + H2O <=> Urea-1-carboxylate + Ammonia (R05563, EC 3.5.1.84). Catalysed by biuret amidohydrolase: CCGE525_31065.
* D-Mannonate <=> 2-Dehydro-3-deoxy-D-gluconate. D-Mannonate <=> 2-Dehydro-3-deoxy-D-gluconate + H2O (R05606, EC 4.2.1.8). Catalysed by mannonate dehydratase: CCGE525_21125, uxuA (CCGE525_30765), uxuA (CCGE525_31390), CCGE525_32445.
* Trimethylamine N-oxide <=> Trimethylamine. Trimethylamine + NADPH + H+ + Oxygen <=> Trimethylamine N-oxide + NADP+ + H2O (R05623, EC 1.14.13.148). Catalysed by trimethylamine monooxygenase: CCGE525_22880.
* N-Cyclohexylformamide <=> Cyclohexyl isocyanide. N-Cyclohexylformamide <=> Cyclohexyl isocyanide + H2O (R05771, EC 4.2.1.103). Catalysed by cyclohexyl-isocyanide hydratase: CCGE525_28305.
* (4S,7R)-4-Isopropenyl-7-methyl-2-oxo-oxepanone <=> (3S)-6-Hydroxy-3-isopropenyl-heptanoate. (4S,7R)-4-Isopropenyl-7-methyl-2-oxo-oxepanone + H2O <=> (3S)-6-Hydroxy-3-isopropenyl-heptanoate (R06392, EC 3.1.1.83). Catalysed by epsilon-lactone hydrolase: CCGE525_02335.
* 2,5-Dichloro-4-oxohex-2-enedioate <=> 2-Chloro-3-oxoadipate. 2,5-Dichloro-4-oxohex-2-enedioate + 2 NADH + 2 H+ <=> 2-Chloro-3-oxoadipate + Hydrochloric acid + 2 NAD+ (R06848, EC 1.3.1.32). Catalysed by maleylacetate reductase: CCGE525_27640.
* 4'-Hydroxyacetophenone <=> 4-Hydroxyphenyl acetate. 4'-Hydroxyacetophenone + NADPH + H+ + Oxygen <=> 4-Hydroxyphenyl acetate + NADP+ + H2O (R06892, EC 1.14.13.84). Catalysed by 4-hydroxyacetophenone monooxygenase: CCGE525_34750.
* 1-Hydroxymethylnaphthalene <=> 1-Naphthaldehyde. 1-Hydroxymethylnaphthalene + NAD+ <=> 1-Naphthaldehyde + NADH + H+ (R06917, EC 1.1.1.1). Catalysed by alcohol dehydrogenase: CCGE525_06340; S-(hydroxymethyl)glutathione dehydrogenase / alcohol dehydrogenase: CCGE525_10880, CCGE525_24635; alcohol dehydrogenase, propanol-preferring: CCGE525_06340, CCGE525_33465.
* (2-Naphthyl)methanol <=> 2-Naphthaldehyde. (2-Naphthyl)methanol + NAD+ <=> 2-Naphthaldehyde + NADH + H+ (R06927, EC 1.1.1.1). Catalysed by alcohol dehydrogenase: CCGE525_06340; S-(hydroxymethyl)glutathione dehydrogenase / alcohol dehydrogenase: CCGE525_10880, CCGE525_24635; alcohol dehydrogenase, propanol-preferring: CCGE525_06340, CCGE525_33465.
* Phenylacetonitrile <=> 2-Phenylacetamide. Phenylacetonitrile + H2O <=> 2-Phenylacetamide (R07854, EC 4.2.1.84). Catalysed by nitrile hydratase subunit alpha: nthA, CCGE525_24980; nitrile hydratase subunit beta: nthB.
* 2-Phenylacetamide <=> Phenylacetic acid. 2-Phenylacetamide + H2O <=> Phenylacetic acid + Ammonia (R02540, EC 3.5.1.4). Catalysed by amidase: CCGE525_20695, CCGE525_23035.
* beta-1,2,3,4,5,6-Hexachlorocyclohexane <=> beta-2,3,4,5,6-Pentachlorocyclohexanol. beta-1,2,3,4,5,6-Hexachlorocyclohexane + H2O <=> beta-2,3,4,5,6-Pentachlorocyclohexanol + Hydrochloric acid (R07669, EC 3.8.1.5). Catalysed by haloalkane dehalogenase: CCGE525_18910.
* beta-2,3,4,5,6-Pentachlorocyclohexanol <=> beta-2,3,5,6-Tetrachloro-1,4-cyclohexanediol. beta-2,3,4,5,6-Pentachlorocyclohexanol + H2O <=> beta-2,3,5,6-Tetrachloro-1,4-cyclohexanediol + Hydrochloric acid (R07670, EC 3.8.1.5). Catalysed by haloalkane dehalogenase: CCGE525_18910.
* Bromoxynil <=> 3,5-Dibromo-4-hydroxybenzamide. Bromoxynil + H2O <=> 3,5-Dibromo-4-hydroxybenzamide (R07780, EC 4.2.1.84). Catalysed by nitrile hydratase subunit alpha: nthA, CCGE525_24980; nitrile hydratase subunit beta: nthB.
* Benzonitrile <=> Benzamide. Benzonitrile + H2O <=> Benzamide (R05596, EC 4.2.1.84). Catalysed by nitrile hydratase subunit alpha: nthA, CCGE525_24980; nitrile hydratase subunit beta: nthB.
* Benzamide <=> Benzoate. Benzamide + H2O <=> Benzoate + Ammonia (R05590, EC 3.5.1.4). Catalysed by amidase: CCGE525_20695, CCGE525_23035.
* Trinitrotoluene <=> 4-Hydroxylamino-2,6-dinitrotoluene. Trinitrotoluene + 2 NADPH + 2 H+ <=> 4-Hydroxylamino-2,6-dinitrotoluene + 2 NADP+ + H2O (R08014, EC 1.-.-.-). Catalysed by N-ethylmaleimide reductase: CCGE525_01440, CCGE525_13710, CCGE525_14835, CCGE525_14960, CCGE525_24545.
* 2,4-Diamino-6-nitrotoluene <=> 2,4-Diamino-6-hydroxylaminotoluene (R08034, EC 1.12.99.6). Catalysed by hydrogenase large subunit: CCGE525_34740; hydrogenase small subunit: CCGE525_34745.
* Trinitrotoluene <=> 4-Hydroxylamino-2,6-dinitrotoluene. Trinitrotoluene + 2 NADH + 2 H+ <=> 4-Hydroxylamino-2,6-dinitrotoluene + 2 NAD+ + H2O (R08017, EC 1.-.-.-). Catalysed by N-ethylmaleimide reductase: CCGE525_01440, CCGE525_13710, CCGE525_14835, CCGE525_14960, CCGE525_24545.
* Trinitrotoluene <=> 2-Hydroxylamino-4,6-dinitrotoluene. Trinitrotoluene + 2 NADH + 2 H+ <=> 2-Hydroxylamino-4,6-dinitrotoluene + 2 NAD+ + H2O (R08042, EC 1.-.-.-). Catalysed by N-ethylmaleimide reductase: CCGE525_01440, CCGE525_13710, CCGE525_14835, CCGE525_14960, CCGE525_24545.
* 3-Fluorocatechol <=> 2-Fluoro-cis,cis-muconate. 3-Fluorocatechol + Oxygen <=> 2-Fluoro-cis,cis-muconate (R08114, EC 1.13.11.1). Catalysed by catechol 1,2-dioxygenase: CCGE525_23670.
* 4-Fluorocatechol <=> 3-Fluoro-cis,cis-muconate. 4-Fluorocatechol + Oxygen <=> 3-Fluoro-cis,cis-muconate (R08115, EC 1.13.11.1). Catalysed by catechol 1,2-dioxygenase: CCGE525_23670.
* 3-Fluoro-cis,cis-muconate <=> 4-Fluoromuconolactone (R08116, EC 5.5.1.1). Catalysed by muconate cycloisomerase: CCGE525_23665.
* L-Fucose <=> L-Fucono-1,5-lactone. L-Fucose + NAD+ <=> L-Fucono-1,5-lactone + NADH + H+ (R08926, EC 1.1.1.122). Catalysed by D-threo-aldose 1-dehydrogenase: CCGE525_04685, CCGE525_29540, CCGE525_33085.
* L-Fuconate <=> 2-Dehydro-3-deoxy-L-fuconate. L-Fuconate <=> 2-Dehydro-3-deoxy-L-fuconate + H2O (R03688, EC 4.2.1.68). Catalysed by L-fuconate dehydratase: CCGE525_16610.
* 2-Dehydro-3-deoxy-L-fuconate <=> 2,4-Diketo-3-deoxy-L-fuconate. 2-Dehydro-3-deoxy-L-fuconate + NAD+ <=> 2,4-Diketo-3-deoxy-L-fuconate + NADH + H+ (R10690, EC 1.1.1.434). Catalysed by 2-dehydro-3-deoxy-L-fuconate 4-dehydrogenase: CCGE525_18195.
* Tetrachlorocatechol <=> Tetrachloro-cis,cis-muconate. Tetrachlorocatechol + Oxygen <=> Tetrachloro-cis,cis-muconate (R09134, EC 1.13.11.1). Catalysed by catechol 1,2-dioxygenase: CCGE525_23670.
* 2,3,5-Trichloromaleylacetate <=> 2,4-Dichloro-3-oxoadipate. 2,3,5-Trichloromaleylacetate + 2 NADH + 2 H+ <=> 2,4-Dichloro-3-oxoadipate + 2 NAD+ + Hydrochloric acid (R09137, EC 1.3.1.32). Catalysed by maleylacetate reductase: CCGE525_27640.
* 2,3,5-Trichloromaleylacetate <=> 2,4-Dichloro-3-oxoadipate. 2,3,5-Trichloromaleylacetate + 2 NADPH + 2 H+ <=> 2,4-Dichloro-3-oxoadipate + 2 NADP+ + Hydrochloric acid (R09138, EC 1.3.1.32). Catalysed by maleylacetate reductase: CCGE525_27640.
* 2-Chloro-5-methylmaleylacetate <=> 5-Methylmaleylacetate. 2-Chloro-5-methylmaleylacetate + NADH + H+ <=> 5-Methylmaleylacetate + NAD+ + Hydrochloric acid (R09223, EC 1.3.1.32). Catalysed by maleylacetate reductase: CCGE525_27640.
* 5-Methylmaleylacetate <=> 2-Methyl-3-oxoadipate. 5-Methylmaleylacetate + NADH + H+ <=> 2-Methyl-3-oxoadipate + NAD+ (R09224, EC 1.3.1.32). Catalysed by maleylacetate reductase: CCGE525_27640.
* 1D-chiro-Inositol <=> 1-Keto-D-chiro-inositol. 1D-chiro-Inositol + NAD+ <=> 1-Keto-D-chiro-inositol + NADH + H+ (R09951, EC 1.1.1.369). Catalysed by myo-inositol 2-dehydrogenase / D-chiro-inositol 1-dehydrogenase: CCGE525_00965, iolG, CCGE525_37680.
* Methanesulfonic acid <=> Sulfite. Methanesulfonic acid + Reduced FMN + Oxygen <=> FMN + Sulfite + H2O + Formaldehyde (R10206, EC 1.14.14.34, 1.14.14.5). Catalysed by FMN reductase: msuE (CCGE525_14900), msuE (CCGE525_34350), msuE (CCGE525_36280); alkanesulfonate monooxygenase: ssuD (CCGE525_11720), CCGE525_24735.
* Furfural <=> 2-Furoate. Furfural + H2O + Oxygen <=> 2-Furoate + Hydrogen peroxide (R10212). Catalysed by 5-(hydroxymethyl)furfural/furfural oxidase: CCGE525_35685, CCGE525_35845.
* 5-Hydroxymethyl-2-furaldehyde <=> 2,5-Furandicarboxylate. 5-Hydroxymethyl-2-furaldehyde + 3 Oxygen + 2 H2O <=> 2,5-Furandicarboxylate + 3 Hydrogen peroxide (R10858, EC 1.1.3.47). Catalysed by 5-(hydroxymethyl)furfural/furfural oxidase: CCGE525_35685, CCGE525_35845.
* Triuret <=> 1-Carboxybiuret. Triuret + H2O <=> 1-Carboxybiuret + Ammonia (R13636, EC 3.5.2.-). Catalysed by triuret hydrolase: CCGE525_31075.

[Other genes on the map]
* CCGE525_03430: transporter [K02431; EC 5.1.3.29]
* CCGE525_18360: ribose ABC transporter [K02431; EC 5.1.3.29]
* CCGE525_11405: (2Fe-2S)-binding protein [K04755]
* sfnG (CCGE525_34355): dimethyl sulfone monooxygenase SfnG [K17228; EC 1.14.14.35]

This pathway is Microbial metabolism in diverse environments - Rhizobium jaguaris.
KEGG pathway rjg01120

[Modules complete in this genome]
* Pentose phosphate pathway (Pentose phosphate cycle) (M00004)
* Pentose phosphate pathway, oxidative phase, glucose-6P => ribulose-5P (M00006)
* Pentose phosphate pathway, non-oxidative phase, fructose-6P => ribose-5P (M00007)
* Entner-Doudoroff pathway, glucose-6P => glyceraldehyde-3P + pyruvate (M00008)
* Assimilatory nitrate reduction, nitrate => ammonia (M00531)
* Phosphate acetyltransferase-acetate kinase pathway, acetyl-CoA => acetate (M00579)
* CAM (Crassulacean acid metabolism), light (M00169)
* Nitrogen fixation, nitrogen => ammonia (M00175)
* Ectoine degradation, ectoine => aspartate (M00919)
